AGORA2 Bacillus thuringiensis HD 771: Glyoxylate and dicarboxylate metabolism
Organism: Bacillus thuringiensis HD 771
11 reactions and 15 genes.

1. (R)-3-Hydroxybutanoyl-CoA:NADP+ oxidoreductase
   (R)-3-hydroxybutanoyl-CoA(4-) + NADP+ <-> Acetoacetyl-CoA + H+ + NADPH  (cytosol)
   Genes: BTG_RS13695

2. Formate Dehydrogenase, EC 1.2.1.2
   Formate + NAD+ -> CO2 + NADH  (cytosol)
   Genes: (BTG_RS01480 or BTG_RS17655) or (BTG_RS01495 or BTG_RS17660)

3. glu-L[c]:ferredoxin oxidoreductase (transaminating), EC 1.4.7.1
   Oxidized ferredoxin + 2 L-glutamate <-> 2-Oxoglutarate + Reduced ferredoxin + L-glutamine  (cytosol)
   Genes: 1218175.3.225_5.peg

4. Glyoxylate synthase, reversible, EC 2.3.3.9
   CoA + H+ + L-malate <-> Acetyl-CoA + glyoxylate + H2O  (cytosol)
   Genes: 1218175.3.3084_44.peg

5. Glyoxylate Oxidase
   glyoxylate + H2O + NAD+ -> 2 H+ + NADH + oxalate(2-)  (cytosol)
   Genes: BTG_RS01575 or BTG_RS13850

6. Glycolate dehydrogenase (NAD), EC 1.1.1.26
   glyoxylate + H+ + NADH -> glycolate + NAD+  (cytosol)
   Genes: (BTG_RS24000 or BTG_RS13210) and (BTG_RS13210 or BTG_RS24000)

7. Glycolate oxidase, EC 1.1.3.15
   glycolate + O2 -> glyoxylate + Hydrogen peroxide  (cytosol)
   Genes: unknown gene and BTG_RS13795

8. Glycolate Dehydrogenase (NADP), EC 1.1.1.79
   glyoxylate + H+ + NADPH -> glycolate + NADP+  (cytosol)
   Genes: (BTG_RS13210 or BTG_RS24000) and (BTG_RS13210 or BTG_RS24000)

9. Phosphoglycolate Phosphatase, EC 3.1.3.18
   2-phosphonatoglycolate(3-) + H2O -> glycolate + phosphate  (cytosol)
   Genes: BTG_RS04220 or BTG_RS08680

10. tartronate semialdehyde reductase irreversible
   2-Hydroxy-3-oxopropanoate + H+ + NADH -> D-glycerate + NAD+  (cytosol)
   Genes: BTG_RS28825

11. tartronate semialdehyde reductase, NADP, EC 1.1.1.60
   2-Hydroxy-3-oxopropanoate + H+ + NADPH <-> D-glycerate + NADP+  (cytosol)
   Genes: BTG_RS28825